AGORA2 Escherichia coli EC1862: Plant polysaccharide degradation
Organism: Escherichia coli EC1862
6 reactions and 5 genes.

1. UDP-apiose:apigenin 7-O-beta-D-glucoside 2-O-beta-D-apiofuranosyltransferase (ABGAFT)
   Apigenin 7-O-beta-D-glucoside + UDP-apiose <-> Apigenin 7-O-[beta-D-apiosyl-(1->2)-beta-D-glucoside] + proton + UDP  (cytosol)
   Genes: BE33_RS22980

2. ATP:L-arabinose 1-phosphotransferase (ARABPT)
   L-arabinose + ATP <-> ADP + beta-L-Arabinose 1-phosphate  (cytosol)
   Genes: WP_000144081.1 or BE33_RS02840

3. a-galactosidase (melibiose) (GALS3), EC 3.2.1.22
   Water + Melibiose -> D-Galactose + D-glucose  (cytosol)
   Genes: BE33_RS01680

4. a-galactosidase (stachyose) (STYSGH), EC 3.2.1.22
   Water + Stachyose <-> D-Galactose + Raffinose  (cytosol)
   Genes: BE33_RS01680

5. Raffinose galactohydrolase (RAFGH), EC 3.2.1.22
   Water + Raffinose -> D-Galactose + Sucrose  (cytosol)
   Genes: BE33_RS01680

6. Vicianin hydrolase (VCNH)
   Benzaldehyde cyanohydrin + Vicianose <-> Water + (R)-Vicianin  (cytosol)
   Genes: BE33_RS03890